# Cardiolipin Biosynthesis CL(18:0/22:5(4Z,7Z,10Z,13Z,16Z)/20:2(11Z,14Z)/20:3(11Z,14Z,17Z)) (SMP0651283)

Organism: Rattus norvegicus
Category: Metabolite Pathway / Metabolic

## Description
Cardiolipin (CL) is an important component of the inner mitochondrial membrane where it constitutes about 20% of the total lipid composition. It is essential for the optimal function of numerous enzymes that are involved in mitochondrial energy metabolism (Wikipedia). Cardiolipin biosynthesis occurs mainly in the mitochondria, but there also exists an alternative synthesis route for CDP-diacylglycerol that takes place in the endoplasmic reticulum. This second route may supplement this pathway. All membrane-localized enzymes are coloured dark green in the image. First, dihydroxyacetone phosphate (or glycerone phosphate) from glycolysis is used by the cytosolic enzyme glycerol-3-phosphate dehydrogenase [NAD(+)] to synthesize sn-glycerol 3-phosphate. Second, the mitochondrial outer membrane enzyme glycerol-3-phosphate acyltransferase esterifies an acyl-group to the sn-1 position of sn-glycerol 3-phosphate to form 1-acyl-sn-glycerol 3-phosphate (lysophosphatidic acid or LPA). Third, the enzyme 1-acyl-sn-glycerol-3-phosphate acyltransferase converts LPA into phosphatidic acid (PA or 1,2-diacyl-sn-glycerol 3-phosphate) by esterifying an acyl-group to the sn-2 position of the glycerol backbone. PA is then transferred to the inner mitochondrial membrane to continue cardiolipin synthesis. Fourth, magnesium-dependent phosphatidate cytidylyltransferase catalyzes the conversion of PA into CDP-diacylglycerol. Fifth, CDP-diacylglycerol--glycerol-3-phosphate 3-phosphatidyltransferase synthesizes phosphatidylglycerophosphate (PGP). Sixth, phosphatidylglycerophosphatase and protein-tyrosine phosphatase dephosphorylates PGP to form phosphatidylglycerol (PG). Last, cardiolipin synthase catalyzes the synthesis of cardiolipin by transferring a phosphatidyl group from a second CDP-diacylglycerol to PG. It requires a divalent metal cation cofactor.

## References
PMID 15057822, PMID 22673903, PMID 15489334, PMID 15632090